CoA synthesis in Escherichia coli SE11
Subsystem of AGORA2 Escherichia coli SE11, a genome-scale metabolic model of Escherichia coli SE11, version 2.01. It holds 12 reactions and 10 genes.

1. 3-methyl-2-oxobutanoate hydroxymethyltransferase, EC 2.1.2.11
   3-methyl-2-oxobutanoate + H2O + 5,10-Methylenetetrahydrofolate -> 2-Dehydropantoate + 5,6,7,8-Tetrahydrofolate  (cytosol)
   Genes: 409438.11.252.peg
   MetaNetX MNXR3626

2. 2-dehydropantoate 2-reductase, EC 1.1.1.169
   2-Dehydropantoate + H+ + NADPH -> NADP+ + (R)-Pantoate  (cytosol)
   Genes: 409438.11.573.peg

3. pantothenate synthase, EC 6.3.2.1
   beta-alanine + ATP + (R)-Pantoate -> AMP + H+ + (R)-Pantothenate + Diphosphate  (cytosol)
   Genes: 409438.11.251.peg
   MetaNetX MNXR4088

4. Pantothenate Kinase, EC 2.7.1.33
   ATP + (R)-Pantothenate -> D-4-Phosphopantothenate + ADP + H+  (cytosol)
   Genes: 409438.11.4444_7.peg
   Rhea 16376; KEGG R03018; MetaNetX MNXR103050

5. Phosphopantothenate-Cysteine Ligase, EC 6.3.2.-, 6.3.2.5
   D-4-Phosphopantothenate + ATP + L-cysteine -> N-((R)-4-Phosphopantothenoyl)-L-cysteine + AMP + H+ + Diphosphate  (cytosol)
   Genes: 6666666.59080.peg.4147
   Rhea 25159; KEGG R04230; MetaNetX MNXR103120

6. Phosphopantothenoylcysteine Decarboxylase, EC 4.1.1.36
   N-((R)-4-Phosphopantothenoyl)-L-cysteine + H+ -> CO2 + Pantetheine 4-phosphate  (cytosol)
   Genes: 409438.11.4092.peg
   Rhea 16796; KEGG R03269; MetaNetX MNXR103098

7. Phosphopantetheine Adenylyltransferase (Ec 2.7.7.3)
   ATP + H+ + Pantetheine 4-phosphate -> Dephospho-CoA + Diphosphate  (cytosol)
   Genes: 409438.11.4087_15.peg
   MetaNetX MNXR4514

8. Dephospho Coenzyme A Kinase, EC 2.7.1.24
   ATP + Dephospho-CoA -> ADP + CoA + H+  (cytosol)
   Genes: 409438.11.221_12.peg
   Rhea 18248; KEGG R00130; MetaNetX MNXR97762

9. ATP:Pantothenate 4-Phosphotransferase, EC 2.7.1.33
   ATP + pantetheine <-> ADP + H+ + Pantetheine 4-phosphate  (cytosol)
   Genes: 409438.11.4444_7.peg
   MetaNetX MNXR5843

10. (R)-4-Phosphopantothenate:L-Cysteine Ligase Ec:6.3.2.5
   D-4-Phosphopantothenate + CTP + L-cysteine -> N-((R)-4-Phosphopantothenoyl)-L-cysteine + CMP + H+ + Diphosphate  (cytosol)
   Genes: 409438.11.4092.peg
   MetaNetX MNXR4400

11. acyl-carrier protein synthase, EC 2.7.8.7
   apoprotein + CoA -> acyl carrier protein + H+ + adenosine 3,5-bismonophosphate(4-)  (cytosol)
   Genes: 6666666.59080.peg.3053
   MetaNetX MNXR81542

12. [acyl-carrier-protein] phosphodiesterase, EC 3.1.4.14
   acyl carrier protein + H2O -> apoprotein + H+ + Pantetheine 4-phosphate  (cytosol)
   Genes: 6666666.59080.peg.561
   MetaNetX MNXR81549